Fatty acid activation in an organism or community that the file does not name
Subsystem of CP000712 (sDiegoMart/coralme), a genome-scale metabolic model of an organism or community that the file does not name. It holds 3 reactions and 4 genes.
The model file names no subsystems; reactions are grouped by the subsystem or pathway that their identifiers have in BiGG, VMH, KEGG or MetaCyc, so a group may be only a fragment of its pathway.

1. Fatty acid  CoA ligase  hexadecanoate (FACOAL160), EC 6.2.1.3, 6.2.1.-
   ATP + Coenzyme A + Hexadecanoate (n-C16:0) -> AMP + Diphosphate + Palmitoyl-CoA (n-C16:0CoA)  (cytosol)
   Genes: G_PA14_21370 or G_PA14_21340 or G_PA14_31470 or G_PA14_13110
   Rhea 30751, 30752; KEGG R01280; MetaNetX MNXR99153

2. Fatty acid  CoA ligase  hexadecenoate (FACOAL161), EC 6.2.1.-, 6.2.1.3
   ATP + Coenzyme A + Hexadecenoate (n-C16:1) -> AMP + Diphosphate + Hexadecenoyl-CoA (n-C16:1CoA)  (cytosol)
   Genes: G_PA14_21370 or G_PA14_21340 or G_PA14_31470 or G_PA14_13110
   MetaNetX MNXR99156

3. Fatty acid  CoA ligase  octadecenoate (FACOAL181), EC 6.2.1.-, 6.2.1.3
   ATP + Coenzyme A + Octadecenoate (n-C18:1) -> AMP + Diphosphate + Octadecenoyl-CoA (n-C18:1CoA)  (cytosol)
   Genes: G_PA14_21370 or G_PA14_21340 or G_PA14_31470 or G_PA14_13110
   MetaNetX MNXR99168

Genes: G_PA14_21370, G_PA14_21340, G_PA14_31470, G_PA14_13110